One subsystem of mbry_add_from_modelseed_5 (xinlia/BuildGEM), a genome-scale metabolic model of Methylocystis bryophila: 12 reactions.
The model file names no subsystems; reactions are grouped by the subsystem or pathway that their identifiers have in BiGG, VMH, KEGG or MetaCyc, so a group may be only a fragment of its pathway.

reaction | equation | compartment | EC | gene rule | PMID
Succinate:CoA ligase (ADP-forming) | Succinate + ATP + CoA <-> ADP + Phosphate + Succinyl-CoA | cytosol | 6.2.1.5 | - | -
succinyl-CoA:enzyme N6-(dihydrolipoyl)lysine S-succinyltransferase | Succinyl-CoA + Dihydrolipoamide <-> CoA + S-Succinyldihydrolipoamide | cytosol | 2.3.1.61 | - | -
Isocitrate:NADP+ oxidoreductase (decarboxylating) | Isocitrate + NADP <-> NADPH + H+ + Oxalosuccinate | cytosol | 1.1.1.42 | - | -
oxalosuccinate carboxy-lyase (2-oxoglutarate-forming) | Oxalosuccinate + H+ <-> CO2 + 2-Oxoglutarate | cytosol | 1.1.1.42, 4.1.1.- | - | -
2-Oxoglutarate:Thiamin diphosphate 2-oxidoreductase(decarboxylating | 2-Oxoglutarate + TPP + H+ -> 3-Carboxy-1-hydroxypropyl-ThPP + CO2 | cytosol | 1.2.4.2 | - | -
3-Carboxy-1-hydroxypropyl-ThPP:lipoamde | Lipoamide + 3-Carboxy-1-hydroxypropyl-ThPP -> S-Succinyldihydrolipoamide + TPP | cytosol | 1.2.4.2 | - | -
(S)-malate hydro-lyase (fumarate-forming) | L-Malate <-> Fumarate + H2O | cytosol | 4.2.1.2 | - | -
Succinate:ubiquinone oxidoreductase | Q + Succinate <-> QH2 + Fumarate | cytosol | 1.3.5.1 | - | -
isocitrate hydro-lyase (cis-aconitate-forming) | Isocitrate <-> cis-Aconitate + H2O | cytosol | 4.2.1.3 | - | -
citrate hydro-lyase (cis-aconitate-forming) | Citrate <-> H2O + cis-Aconitate | cytosol | 4.2.1.3, 4.2.1.4 | - | -
acetyl-CoA:oxaloacetate C-acetyltransferase (thioester-hydrolysing) | CoA + H+ + Citrate <-> H2O + Acetyl-CoA + Oxaloacetate | cytosol | 2.3.3.1, 2.3.3.16, 2.3.3.3 | - | -
(S)-malate:NAD+ oxidoreductase | NAD + L-Malate <-> NADH + Oxaloacetate + H+ | cytosol | 1.1.1.299, 1.1.1.37 | - | -

Subsystem: Citrate cycle (TCA cycle)